Lactobacillus casei strain 867_LCAS (Tjmoutinho/Lactobacillus), a genome-scale metabolic model of Lacticaseibacillus casei: subsystems with one or two reactions
The model file names no subsystems; reactions are grouped by the subsystem or pathway that their identifiers have in BiGG, VMH, KEGG or MetaCyc, so a group may be only a fragment of its pathway.

Limonene and pinene degradation
1. trans-2-Methyl-5-isopropylhexa-2,5-dienal dehydrogenase (rxn04271_c), EC 1.2.1.-
   H2O + NAD + trans-2-Methyl-5-isopropylhexa-2,5-dienal ⇌ NADH + 2 H+ + trans-2-Methyl-5-isopropylhexa-2,5-dienoic acid  (cytosol)
   Genes: 1582__SBML_DOT#SBML_DOT__peg_._2496
2. cis-2-Methyl-5-isopropylhexa-2,5-dienal dehydrogenase (rxn04270_c), EC 1.2.1.-
   H2O + NAD + cis-2-Methyl-5-isopropylhexa-2,5-dienal ⇌ NADH + 2 H+ + cis-2-Methyl-5-isopropylhexa-2,5-dienoic acid  (cytosol)
   Genes: 1582__SBML_DOT#SBML_DOT__peg_._2496

S-adenosyl-L-methionine cycle I
1. S-ribosylhomocysteine lyase (rxn05958_c), EC 4.4.1.21
   S-Ribosylhomocysteine → Homocysteine + 4-5-dihydroxy-2-3-pentanedione  (cytosol)
   Genes: 1582__SBML_DOT#SBML_DOT__peg_._1694

superpathway of purines degradation in plants
1. Guanosine aminohydrolase (rxn01547_c), EC 3.5.4.15
   H2O + H+ + Guanosine ⇌ NH3 + Xanthosine  (cytosol)
   Genes: 1582__SBML_DOT#SBML_DOT__peg_._566

glycerol-3-phosphate to cytochrome bo oxidase electron transfer
1. sn-glycerol 3-phosphate:ubiquinone-8 oxidoreductase (rxn08556_c), EC 1.1.5.3, 1.1.99.5
   Glycerol-3-phosphate + Ubiquinone-8 → Glycerone-phosphate + Ubiquinol-8  (cytosol)
   Genes: 1582__SBML_DOT#SBML_DOT__peg_._1377
2. anaerobic glycerol-3-phosphate dehydrogenase (rxn08558_c), EC 1.1.5.3, 1.1.99.5
   Glycerol-3-phosphate + 2-Demethylmenaquinone 8 ⇌ Glycerone-phosphate + 2-Demethylmenaquinol 8  (cytosol)
   Genes: 1582__SBML_DOT#SBML_DOT__peg_._1377

superpathway of (Kdo)2-lipid A biosynthesis
1. D-arabinose-5-phosphate aldose-ketose-isomerase (rxn01117_c), EC 5.3.1.13
   D-Arabinose5-phosphate ⇌ D-Ribulose5-phosphate  (cytosol)
   Genes: 1582__SBML_DOT#SBML_DOT__peg_._2906

(aminomethyl)phosphonate degradation
1. diphosphate phosphohydrolase (rxn00001_c), EC 3.6.1.1
   H2O + PPi → 2 Phosphate + H+  (cytosol)
   Genes: 1582__SBML_DOT#SBML_DOT__peg_._552

beta-Alanine metabolism
1. N-Acetyl-beta-alanine amidohydrolase (rxn00658_c), EC 3.5.1.21
   H2O + N-Acetyl-beta-alanine ⇌ Acetate + beta-Alanine  (cytosol)
   Genes: 1582__SBML_DOT#SBML_DOT__peg_._760
2. beta-alanyl-CoA ammonia-lyase (acryloyl-CoA-forming) (rxn02182_c), EC 4.3.1.6
   beta-Alanyl-CoA ⇌ NH3 + Acrylyl-CoA  (cytosol)
   Genes: 1582__SBML_DOT#SBML_DOT__peg_._246

Phosphonate and phosphinate metabolism
1. CTP:ethanolamine-phosphate cytidylyltransferase (rxn02961_c), EC 2.7.7.14
   CTP + Ciliatine ⇌ PPi + H+ + CMPciliatine  (cytosol)
   Genes: 1582__SBML_DOT#SBML_DOT__peg_._2094

2-deoxy-D-glucose 6-phosphate degradation
1. 2-deoxy-D-gluconate 3-dehydrogenase (rxn02842_c), EC 1.1.1.125
   NAD + 2-Deoxy-D-gluconate ⇌ NADH + H+ + 3-Dehydro-2-deoxy-D-gluconate  (cytosol)
   Genes: 1582__SBML_DOT#SBML_DOT__peg_._2907

pyruvate fermentation to opines
1. N-(D-1-carboxyethyl)-beta-alanine:NAD+ oxidoreductase (beta-alanine-forming) (rxn00655_c), EC 1.5.1.26
   H2O + NAD + beta-Alanopine ⇌ NADH + Pyruvate + H+ + beta-Alanine  (cytosol)
   Genes: 1582__SBML_DOT#SBML_DOT__peg_._524

Fatty Acid Degradation
1. Acetyl-CoA:acetyl-CoA C-acetyltransferase (rxn00178_c), EC 2.3.1.9
   2 Acetyl-CoA ⇌ CoA + Acetoacetyl-CoA  (cytosol)
   Genes: 1582__SBML_DOT#SBML_DOT__peg_._1807 or 1582__SBML_DOT#SBML_DOT__peg_._1807
2. primary_alcohol:NAD+ oxidoreductase (rxn05871_c), EC 1.1.1.1, 1.1.1.71
   NAD + 1-Alcohol ⇌ NADH + H+ + RCHO  (cytosol)
   Genes: 1582__SBML_DOT#SBML_DOT__peg_._1687 or 1582__SBML_DOT#SBML_DOT__peg_._2580

Steroid biosynthesis
1. rxn07312 (rxn07312_c), EC 2.1.1.41
   S-Adenosyl-L-methionine + Cycloartenol ⇌ S-Adenosyl-homocysteine + H+ + 24-Methylenecycloartanol  (cytosol)
   Genes: 1582__SBML_DOT#SBML_DOT__peg_._523
2. S-Adenosyl-L-methionine:zymosterol C-methyltransferase (rxn03063_c), EC 2.1.1.41
   S-Adenosyl-L-methionine + Zymosterol ⇌ S-Adenosyl-homocysteine + H+ + Fecosterol  (cytosol)
   Genes: 1582__SBML_DOT#SBML_DOT__peg_._523

Cyanoamino acid metabolism
1. (5-Glutamyl)-peptide:amino-acid 5-glutamyltransferase (rxn02791_c), EC 2.3.2.2
   L-Glutamate + L-3-Cyanoalanine ⇌ H2O + gamma-Glutamyl-beta-cyanoalanine  (cytosol)
   Genes: 1582__SBML_DOT#SBML_DOT__peg_._1988
2. (Z)-phenylacetaldehyde-oxime hydro-lyase (rxn07454_c), EC 4.99.1.7
   (Z)-Phenylacetaldehyde oxime ⇌ H2O + Benzyl cyanide  (cytosol)
   Genes: 1582__SBML_DOT#SBML_DOT__peg_._1001

fructan biosynthesis
1. sucrose:sucrose 1'-beta-D-fructosyltransferase (rxn00012_c), EC 2.4.1.99
   2 Sucrose ⇌ D-Glucose + 1F-beta-D-Fructosylsucrose  (cytosol)
   Genes: 1582__SBML_DOT#SBML_DOT__peg_._180 or 1582__SBML_DOT#SBML_DOT__peg_._762

glycerol degradation I
1. glycerol transport in/out via diffusion reversible (rxn05581_c)
   Glycerol [cytosol] ⇌ Glycerol [extracellular]
   Genes: 1582__SBML_DOT#SBML_DOT__peg_._1376 or 1582__SBML_DOT#SBML_DOT__peg_._1424

citrate lyase activation
1. ATP:3'-dephospho-CoA 5-triphosphoribosyltransferase (rxn09320_c), EC 2.4.2.52, 2.7.8.25
   ATP + Dephospho-CoA ⇌ Adenine + 2'-(5''-triphosphoribosyl)-3'-dephospho-CoA  (cytosol)
   Genes: 1582__SBML_DOT#SBML_DOT__peg_._306

Clavulanic acid biosynthesis
1. rxn03762 (rxn03762_c), EC 2.5.1.66
   L-Arginine + Glyceraldehyde3-phosphate ⇌ Phosphate + H+ + L-N2-(2-Carboxyethyl)arginine  (cytosol)
   Genes: 1582__SBML_DOT#SBML_DOT__peg_._972

Aminobenzoate degradation
1. Acylamide aminohydrolase (rxn03869_c), EC 3.5.1.4
   H2O + Benzamide → NH3 + Benzoate  (cytosol)
   Genes: 1582__SBML_DOT#SBML_DOT__peg_._2525

Synthesis and degradation of ketone bodies
1. succinyl-CoA:acetoacetate CoA-transferase (rxn00290_c), EC 2.8.3.5
   Succinyl-CoA + Acetoacetate ⇌ Succinate + Acetoacetyl-CoA  (cytosol)
   Genes: 1582__SBML_DOT#SBML_DOT__peg_._948
2. acetyl-CoA:acetoacetyl-CoA C-acetyltransferase (thioester-hydrolysing, carboxymethyl-forming) (rxn01454_c), EC 2.3.3.10, 4.1.3.5
   H2O + Acetyl-CoA + Acetoacetyl-CoA → CoA + H+ + HMG-CoA  (cytosol)
   Genes: 1582__SBML_DOT#SBML_DOT__peg_._1805

Phenylalanine, tyrosine and tryptophan biosynthesis
1. Shikimate:NADP+ 3-oxidoreductase (rxn01740_c), EC 1.1.1.25, 1.1.1.282
   NADP + Shikimate ⇌ NADPH + H+ + 3-Dehydroshikimate  (cytosol)
   Genes: 1582__SBML_DOT#SBML_DOT__peg_._18 or 1582__SBML_DOT#SBML_DOT__peg_._20
2. L-arogenate:2-oxoglutarate aminotransferase (rxn01270_c), EC 2.6.1.57, 2.6.1.78
   Oxaloacetate + Pretyrosine ⇌ L-Aspartate + Prephenate  (cytosol)
   Genes: 1582__SBML_DOT#SBML_DOT__peg_._2627 or 1582__SBML_DOT#SBML_DOT__peg_._2810

Arachidonic acid metabolism
1. Glutathione: 15-HPETE oxidoreductase (rxn04841_c), EC 1.11.1.9
   2 GSH + 15(S)-HPETE ⇌ H2O + Oxidized glutathione + 15(S)-HETE  (cytosol)
   Genes: 1582__SBML_DOT#SBML_DOT__peg_._2470
2. Glutathione: 5-HPETE oxidoreductase (rxn04840_c), EC 1.11.1.9
   2 GSH + 5(S)-HPETE ⇌ H2O + Oxidized glutathione + 5-HETE  (cytosol)
   Genes: 1582__SBML_DOT#SBML_DOT__peg_._2470

Ether lipid metabolism
1. rxn07261 (rxn07261_c), EC 2.7.8.1
   CMP + 2 H+ + Plasmenylethanolamine ⇌ CDPethanolamine + 1-Alkenyl-2-acylglycerol  (cytosol)
   Genes: 1582__SBML_DOT#SBML_DOT__peg_._410
2. CDPethanolamine:1-alkyl-2-acylglycerol ethanolaminephosphotransferase (rxn07100_c), EC 2.7.8.1
   CDPethanolamine + 1-Alkyl-2-acylglycerol ⇌ CMP + 2 H+ + 1-Alkyl-2-acylglycerophosphoethanolamine  (cytosol)
   Genes: 1582__SBML_DOT#SBML_DOT__peg_._410

Lipoic acid metabolism
1. ATP:lipoate adenylyltransferase (rxn07584_c), EC 2.7.7.63
   ATP + Lipoate ⇌ PPi + Lipoyl-AMP  (cytosol)
   Genes: 1582__SBML_DOT#SBML_DOT__peg_._1036

succinoglycan biosynthesis
1. UDP galactose:undecaprenyl-phosphate galactose phosphotransferase (rxn01119_c), EC 2.7.8.6
   UDP-galactose + Undecaprenylphosphate ⇌ UMP + alpha-D-Galactosyl-diphosphoundecaprenol  (cytosol)
   Genes: 1582__SBML_DOT#SBML_DOT__peg_._2946

Selenocompound metabolism
1. selenophosphate:L-seryl-tRNASec selenium transferase (rxn09244_c), EC 2.9.1.1
   H+ + Selenophosphate + L-Seryl-tRNA(Sec) ⇌ Phosphate + L-Selenocysteinyl-tRNA(Sec)  (cytosol)
   Genes: 1582__SBML_DOT#SBML_DOT__peg_._1604 or 1582__SBML_DOT#SBML_DOT__peg_._2088

Polycyclic aromatic hydrocarbon degradation
1. rxn03921 (rxn03921_c), EC 1.2.1.-
   H2O + NAD + 1-Hydroxy-2-naphthaldehyde ⇌ NADH + 2 H+ + 1-Hydroxy-2-naphthoate  (cytosol)
   Genes: 1582__SBML_DOT#SBML_DOT__peg_._2496
2. 2-formylbenzoate:NAD+ oxidoreductase (rxn03915_c), EC 1.2.1.78
   H2O + NAD + o-Formylbenzoic acid ⇌ NADH + 2 H+ + Phthalate  (cytosol)
   Genes: 1582__SBML_DOT#SBML_DOT__peg_._2496

Lysine degradation
1. 6-Amino-2-oxohexanoate cyclation (rxn02916_c)
   2-Oxo-6-aminocaproate → H2O + H+ + delta1-Piperideine-2-carboxylate  (cytosol)
2. N2-(D-1-carboxylethyl)-L-lysine:NADP+ oxidoreductase (L-lysine-forming) (rxn00314_c), EC 1.5.1.16
   H2O + NADP + Lysopine ⇌ NADPH + Pyruvate + L-Lysine + H+  (cytosol)
   Genes: 1582__SBML_DOT#SBML_DOT__peg_._759

Flavone and flavonol biosynthesis
1. S-Adenosyl-L-methionine:5,7,4'-trihydroxyflavone 4'-O-methyltransferase (rxn02548_c), EC 2.1.1.75
   S-Adenosyl-L-methionine + Apigenin ⇌ S-Adenosyl-homocysteine + H+ + Acacetin  (cytosol)
   Genes: 1582__SBML_DOT#SBML_DOT__peg_._1539

rubber biosynthesis
1. Farnesyl diphosphate:Isopentenyl diphosphate farnesyl cistransferase (rxn03843_c), EC 2.5.1.-
   Isopentenyldiphosphate + Farnesyldiphosphate → PPi + H+ + trans,trans,cis-Geranylgeranyl diphosphate  (cytosol)
   Genes: 1582__SBML_DOT#SBML_DOT__peg_._82

Nitrogen metabolism
1. nitrite:NADP+ oxidoreductase (rxn00572_c), EC 1.7.1.2, 1.7.1.3
   H2O + NADP + Nitrite ⇌ NADPH + H+ + Nitrate  (cytosol)
   Genes: 1582__SBML_DOT#SBML_DOT__peg_._2452

sophoraflavanone G biosynthesis
1. dimethylallyl-diphosphate:leachianone-G 2''-dimethylallyltransferase (rxn14090_c), EC 2.5.1.71
   DMAPP + Leachianone G ⇌ PPi + H+ + Sophoraflavanone G  (cytosol)
   Genes: 1582__SBML_DOT#SBML_DOT__peg_._161

glycerol degradation V
1. Phosphoenolpyruvate:glycerone phosphotransferase (rxn00745_c), EC 2.7.1.121
   Phosphoenolpyruvate + Glycerone ⇌ Pyruvate + Glycerone-phosphate  (cytosol)
   Genes: 1582__SBML_DOT#SBML_DOT__peg_._345 or 1582__SBML_DOT#SBML_DOT__peg_._345 or 1582__SBML_DOT#SBML_DOT__peg_._344 or 1582__SBML_DOT#SBML_DOT__peg_._343

heterolactic fermentation
1. rxn11040 (rxn11040_c), EC 1.1.1.343, 1.1.1.44
   NAD + 6-Phospho-D-gluconate ⇌ NADH + CO2 + D-Ribulose5-phosphate  (cytosol)
   Genes: 1582__SBML_DOT#SBML_DOT__peg_._2100 or 1582__SBML_DOT#SBML_DOT__peg_._2888

ATP biosynthesis
1. F(1)-ATPase (rxn10042_c), EC 3.6.3.14, 7.1.2.2
   ADP [cytosol] + Phosphate [cytosol] + 4 H+ [extracellular] ⇌ H2O [cytosol] + ATP [cytosol] + 3 H+ [cytosol]
   Genes: 1582__SBML_DOT#SBML_DOT__peg_._298 and 1582__SBML_DOT#SBML_DOT__peg_._299 and 1582__SBML_DOT#SBML_DOT__peg_._300 and 1582__SBML_DOT#SBML_DOT__peg_._301 and 1582__SBML_DOT#SBML_DOT__peg_._302

D-Alanine metabolism
1. alanine racemase (rxn00283_c), EC 5.1.1.1
   L-Alanine ⇌ D-Alanine  (cytosol)
   Genes: 1582__SBML_DOT#SBML_DOT__peg_._1001 or 1582__SBML_DOT#SBML_DOT__peg_._806
2. D-AlanineD-Alanine ligase (ADP-forming) (rxn00851_c), EC 6.3.2.4
   ATP + 2 D-Alanine → ADP + Phosphate + H+ + Ala-Ala  (cytosol)

Lipopolysaccharide biosynthesis
1. CTP:3-deoxy-D-manno-octulosonate cytidylyltransferase (rxn02405_c), EC 2.7.7.38
   CTP + KDO → PPi + H+ + CMP-KDO  (cytosol)
   Genes: 1582__SBML_DOT#SBML_DOT__peg_._81

superpathway of methylglyoxal degradation
1. D-lactate dehydrogenase (rxn08783_c), EC 1.1.-.-, 1.1.2.4, 1.1.5.-
   D-Lactate + Ubiquinone-8 → Pyruvate + Ubiquinol-8  (cytosol)
   Genes: 1582__SBML_DOT#SBML_DOT__peg_._2685 or 1582__SBML_DOT#SBML_DOT__peg_._2809

aerobic respiration I (cytochrome c)
1. dihydronicotinamide adenine dinucleotide-coenzyme Q reductase (rxn08975_c), EC 1.6.5.2, 1.6.5.3, 1.6.5.9
   NADH + H+ + Ubiquinone-8 → NAD + Ubiquinol-8  (cytosol)
   Genes: 1582__SBML_DOT#SBML_DOT__peg_._2284

dibenzothiophene desulfurization
1. 2'-hydroxybiphenyl-2-sulfinate sulfohydrolase (rxn05060_c), EC 3.13.1.3
   H2O + 2'-Hydroxybiphenyl-2-sulfinate ⇌ Sulfite + 2-Biphenylol  (cytosol)
   Genes: 1582__SBML_DOT#SBML_DOT__peg_._3035

lactose degradation II
1. 3-Ketolactose galactohydrolase (rxn03273_c), EC 3.2.1.23
   H2O + 3-Ketolactose ⇌ beta-D-Glucose + 3-Keto-beta-D-galactose  (cytosol)
   Genes: 1582__SBML_DOT#SBML_DOT__peg_._1072

Carotenoid biosynthesis
1. violaxanthin-neoxanthin isomerase (epoxide-opening) (rxn04757_c), EC 5.3.99.9
   Violaxanthin ⇌ Neoxanthin  (cytosol)
   Genes: 1582__SBML_DOT#SBML_DOT__peg_._2781 or 1582__SBML_DOT#SBML_DOT__peg_._753
2. violaxanthin-neoxanthin isomerase (epoxide-opening) (rxn04760_c), EC 5.3.99.9
   9'-cis-Neoxanthin ⇌ 9-cis-Violaxanthin  (cytosol)
   Genes: 1582__SBML_DOT#SBML_DOT__peg_._2781 or 1582__SBML_DOT#SBML_DOT__peg_._753

ophiobolin F biosynthesis
1. geranylgeranyl-diphosphate:isopentenyl-diphosphate transtransferase (rxn05287_c), EC 2.5.1.81
   Isopentenyldiphosphate + Geranylgeranyl diphosphate → PPi + H+ + pendp  (cytosol)
   Genes: (1582__SBML_DOT#SBML_DOT__peg_._1487 or 1582__SBML_DOT#SBML_DOT__peg_._2823) or 1582__SBML_DOT#SBML_DOT__peg_._1488

Metabolism of xenobiotics by cytochrome P450
1. Trichloroethanol:NAD+ oxidoreductase (rxn04908_c), EC 1.1.1.1
   NADH + H+ + Chloral hydrate ⇌ H2O + NAD + Trichloroethanol  (cytosol)
   Genes: 1582__SBML_DOT#SBML_DOT__peg_._1687 or 1582__SBML_DOT#SBML_DOT__peg_._2580

Glycosphingolipid biosynthesis - ganglio series
1. CMP-N-acetylneuraminate:alpha-N-acetylneuraminyl-2,3-beta-D-galactoside alpha-2,8-N-acetylneuraminyltransferase (rxn06735_c), EC 2.4.99.8
   CMP-N-acetylneuraminate + GM3 ⇌ CMP + H+ + GD3  (cytosol)
   Genes: 1582__SBML_DOT#SBML_DOT__peg_._140
2. D-Galactosyl-N-acetyl-D-galactosaminyl-(N-acetylneuraminyl)-D- galactosyl-D-glucosylceramide galactohydrolase (rxn11612_c), EC 3.2.1.23
   H2O + GM1 ⇌ Galactose + GM2  (cytosol)
   Genes: 1582__SBML_DOT#SBML_DOT__peg_._1072

Benzoate degradation
1. 4-Carboxymuconolactone carboxy-lyase (rxn02483_c), EC 4.1.1.44
   H+ + 4-Carboxymuconolactone → CO2 + 3-oxoadipate-enol-lactone  (cytosol)
   Genes: 1582__SBML_DOT#SBML_DOT__peg_._1342 or 1582__SBML_DOT#SBML_DOT__peg_._1343
2. 4-hydroxybenzoate,NADPH:oxygen oxidoreductase (1-hydroxylating, decarboxylating) (rxn00963_c), EC 1.14.13.64
   H2O + NADP + CO2 + Quinol → NADPH + O2 + 2 H+ + 4-Hydroxybenzoate  (cytosol)

Zeatin biosynthesis
1. 2-Isopentenyl-diphosphate:ATP delta2-isopentenyltransferase (rxn07841_c), EC 2.5.1.-, 2.5.1.112
   ATP + DMAPP ⇌ PPi + H+ + Isopentenyl-ATP  (cytosol)
   Genes: 1582__SBML_DOT#SBML_DOT__peg_._2347
2. 2-Isopentenyl-diphosphate:ADP delta2-isopentenyltransferase (rxn07842_c), EC 2.5.1.-, 2.5.1.112
   ADP + DMAPP ⇌ PPi + H+ + Isopentenyl-ADP  (cytosol)
   Genes: 1582__SBML_DOT#SBML_DOT__peg_._2347

long-chain fatty acid activation
1. acyl-coenzyme A ligase (rxn09449_c), EC 6.2.1.3
   ATP + CoA + ocdca → PPi + AMP + H+ + strcoa  (cytosol)
   Genes: 1582__SBML_DOT#SBML_DOT__peg_._1883
2. acyl-coenzyme A ligase (rxn05736_c), EC 6.2.1.3
   ATP + CoA + Myristic acid → PPi + AMP + H+ + Myristoyl-CoA  (cytosol)
   Genes: 1582__SBML_DOT#SBML_DOT__peg_._1883

vicianin bioactivation
1. rxn02604 (rxn02604_c), EC 3.2.1.119
   Mandelonitrile + Vicianose ⇌ H2O + (R)-Vicianin  (cytosol)
   Genes: 1582__SBML_DOT#SBML_DOT__peg_._1775

L-lysine biosynthesis V
1. rxn04658 (rxn04658_c), EC 1.2.1.-
   NADPH + H+ + N2-Acetyl-L-aminoadipyl-delta-phosphate → NADP + Phosphate + N2-Acetyl-L-aminoadipate semialdehyde  (cytosol)
   Genes: 1582__SBML_DOT#SBML_DOT__peg_._2496

superpathway of cytosolic glycolysis (plants), pyruvate dehydrogenase and TCA cycle
1. 2-Oxoglutarate dehydrogenase complex (rxn08094_c), EC 1.2.1.M9, 1.2.4.2, 1.8.1.4
   NAD + CoA + 2-Oxoglutarate ⇌ NADH + CO2 + Succinyl-CoA  (cytosol)
   Genes: 1582__SBML_DOT#SBML_DOT__peg_._2130

Styrene degradation
1. AMID5 (rxn03839_c), EC 3.5.1.4
   H2O + Acrylamide → NH3 + Acrylate  (cytosol)
   Genes: 1582__SBML_DOT#SBML_DOT__peg_._2525

C5-Branched dibasic acid metabolism
1. methyloxaloacetate carboxy-lyase (2-oxobutanoate-forming) (rxn00736_c), EC 4.1.1.3
   CO2 + 2-Oxobutyrate ⇌ H+ + Methyloxaloacetate  (cytosol)
   Genes: 1582__SBML_DOT#SBML_DOT__peg_._1597
2. (3S)-citramalyl-CoA hydro-lyase (itaconyl-CoA-forming) (rxn01805_c), EC 4.2.1.56
   L-Citramalyl-CoA ⇌ H2O + Itaconyl-CoA  (cytosol)
   Genes: 1582__SBML_DOT#SBML_DOT__peg_._1831

Tyrosine metabolism
1. 4-Hydroxyphenylpyruvate:oxygen oxidoreductase (decarboxylating) (rxn00033_c), EC 1.2.3.13
   O2 + 2 p-hydroxyphenylpyruvate ⇌ 2 CO2 + 2 4-Hydroxyphenylacetate  (cytosol)
   Genes: 1582__SBML_DOT#SBML_DOT__peg_._1135 or 1582__SBML_DOT#SBML_DOT__peg_._1136 or 1582__SBML_DOT#SBML_DOT__peg_._1804 or 1582__SBML_DOT#SBML_DOT__peg_._2792
2. 3,4-Dihydroxyphenylethyleneglycol:NAD+ oxidoreductase (rxn03333_c), EC 1.1.1.1
   NAD + 3,4-Dihydroxyphenylethyleneglycol ⇌ NADH + H+ + 3,4-Dihydroxymandelaldehyde  (cytosol)
   Genes: 1582__SBML_DOT#SBML_DOT__peg_._1687 or 1582__SBML_DOT#SBML_DOT__peg_._2580

sedoheptulose bisphosphate bypass
1. ATP:Sedoheptulose 7-phosphate 1-phosphotransferase (rxn01343_c), EC 2.7.1.11
   ATP + Sedoheptulose7-phosphate ⇌ ADP + H+ + Sedoheptulose 1,7-bisphosphate  (cytosol)
   Genes: 1582__SBML_DOT#SBML_DOT__peg_._499 or 1582__SBML_DOT#SBML_DOT__peg_._1348

Polyketide sugar unit biosynthesis
1. dTDP-4-amino-4,6-dideoxy-D-glucose ammonia-lyase(dTDP-3-oxo-4,6-dideoxy-D-glucose-forming) (rxn14293_c), EC 4.3.1.-
   dTDP-4-amino-4,6-dideoxy-D-glucose ⇌ NH3 + dTDP-3-oxo-4,6-dideoxy-D-glucose  (cytosol)
   Genes: 1582__SBML_DOT#SBML_DOT__peg_._1130 or 1582__SBML_DOT#SBML_DOT__peg_._1131

pentose phosphate pathway (oxidative branch) I
1. D-glucose-6-phosphate:NADP+ 1-oxidoreductase (rxn00604_c), EC 1.1.1.363, 1.1.1.49
   NADP + D-glucose-6-phosphate ⇌ NADPH + H+ + 6-phospho-D-glucono-1-5-lactone  (cytosol)
   Genes: 1582__SBML_DOT#SBML_DOT__peg_._1065 or 1582__SBML_DOT#SBML_DOT__peg_._1447 or 1582__SBML_DOT#SBML_DOT__peg_._1685 or 1582__SBML_DOT#SBML_DOT__peg_._2009 or 1582__SBML_DOT#SBML_DOT__peg_._710

2'-deoxymugineic acid phytosiderophore biosynthesis
1. S-adenosyl-L-methionine:S-adenosyl-L-methionine 3-amino-3-carboxypropyltransferase (rxn00055_c), EC 2.5.1.43
   3 S-Adenosyl-L-methionine ⇌ 4 H+ + 3 5-Methylthioadenosine + Nicotianamine  (cytosol)
   Genes: 1582__SBML_DOT#SBML_DOT__peg_._389

superpathway of pentose and pentitol degradation
1. D-Arabinonate hydro-lyase (rxn02172_c), EC 4.2.1.5
   D-Arabinonate ⇌ H2O + 2-Dehydro-3-deoxy-D-xylonate  (cytosol)
   Genes: 1582__SBML_DOT#SBML_DOT__peg_._348

enterobacterial common antigen biosynthesis
1. UDP-N-acetyl-D-glucosamine:undecaprenyl-phosphate N-acetyl-D-glucosamine phosphotransferase (rxn08040_c), EC 2.7.8.33
   UDP-N-acetylglucosamine + Undecaprenylphosphate → UMP + Undecaprenyl diphospho N-acetyl-glucosamine  (cytosol)

L-isoleucine degradation I
1. (S)-3-methyl-2-oxopentanoate:NAD+ 2-oxidoreductase (CoA-methylbutanoylating) (rxn02269_c), EC 1.2.1.-, 1.2.1.25
   NAD + CoA + 3MOP → NADH + CO2 + 2-Methylbutyryl-CoA  (cytosol)

glycine betaine biosynthesis IV (from glycine)
1. S-adenosyl-L-methionine:N,N-dimethylglycine N-methyltransferase (rxn05011_c), EC 2.1.1.-, 2.1.1.157, 2.1.1.161
   S-Adenosyl-homocysteine + H+ + BET → S-Adenosyl-L-methionine + Dimethylglycine  (cytosol)
2. S-adenosyl-L-methionine:sarcosine N-methyltransferase (rxn05010_c), EC 2.1.1.-, 2.1.1.156, 2.1.1.157
   S-Adenosyl-homocysteine + H+ + Dimethylglycine → S-Adenosyl-L-methionine + Sarcosine  (cytosol)

poly(ribitol phosphate) wall teichoic acid biosynthesis I (B. subtilis)
1. UDP-N-acetyl-D-mannosamine:N-acetyl-beta-D-glucosaminyldiphosphoundecaprenol beta-1,4-N-acetylmannosaminyltransferase (rxn03852_c), EC 2.4.1.187
   UDP-N-acetyl-D-mannosamine + Undecaprenyl diphospho N-acetyl-glucosamine → UDP + N-Acetyl-beta-D-mannosaminyl-1,4-N-acetyl-D- glucosaminyldiphosphoundecaprenol  (cytosol)

L-leucine degradation I
1. 4-methyl-2-oxopentanoate:NAD+ oxidoreductase (CoA-mehtylpropanoylating) (rxn01207_c), EC 1.2.1.25
   NAD + CoA + 4MOP → NADH + CO2 + Isovaleryl-CoA  (cytosol)